# Cardiolipin Biosynthesis CL(8:0/17:0/i-21:0/i-24:0) (SMP0664701)

Organism: Rattus norvegicus
Category: Metabolite Pathway / Metabolic
Propagated by homology from SMP0224191

## Description
Cardiolipin (CL) is an important component of the inner mitochondrial membrane where it constitutes about 20% of the total lipid composition. It is essential for the optimal function of numerous enzymes that are involved in mitochondrial energy metabolism (Wikipedia). Cardiolipin biosynthesis occurs mainly in the mitochondria, but there also exists an alternative synthesis route for CDP-diacylglycerol that takes place in the endoplasmic reticulum. This second route may supplement this pathway. All membrane-localized enzymes are coloured dark green in the image. First, dihydroxyacetone phosphate (or glycerone phosphate) from glycolysis is used by the cytosolic enzyme glycerol-3-phosphate dehydrogenase [NAD(+)] to synthesize sn-glycerol 3-phosphate. Second, the mitochondrial outer membrane enzyme glycerol-3-phosphate acyltransferase esterifies an acyl-group to the sn-1 position of sn-glycerol 3-phosphate to form 1-acyl-sn-glycerol 3-phosphate (lysophosphatidic acid or LPA). Third, the enzyme 1-acyl-sn-glycerol-3-phosphate acyltransferase converts LPA into phosphatidic acid (PA or 1,2-diacyl-sn-glycerol 3-phosphate) by esterifying an acyl-group to the sn-2 position of the glycerol backbone. PA is then transferred to the inner mitochondrial membrane to continue cardiolipin synthesis. Fourth, magnesium-dependent phosphatidate cytidylyltransferase catalyzes the conversion of PA into CDP-diacylglycerol. Fifth, CDP-diacylglycerol--glycerol-3-phosphate 3-phosphatidyltransferase synthesizes phosphatidylglycerophosphate (PGP). Sixth, phosphatidylglycerophosphatase and protein-tyrosine phosphatase dephosphorylates PGP to form phosphatidylglycerol (PG). Last, cardiolipin synthase catalyzes the synthesis of cardiolipin by transferring a phosphatidyl group from a second CDP-diacylglycerol to PG. It requires a divalent metal cation cofactor.

## References
PMID 15057822, PMID 22673903, PMID 15489334, PMID 15632090